A KEGG organism pathway
Organism: Mycoplasmopsis canis LV (Prokaryotes > Bacteria > Mycoplasmatota > Mycoplasmopsis)
The steps and any description are KEGG's general ones. This genome's genes are matched to them by orthology.

[Reactions]
- Glycine <=> L-Serine. 5,10-Methylenetetrahydrofolate + Glycine + H2O <=> Tetrahydrofolate + L-Serine (R00945, EC 2.1.2.1). Catalysed by glycine hydroxymethyltransferase: glyA (AAW50_00865).
- Dihydrolipoylprotein => Lipoylprotein. Dihydrolipoylprotein + NAD+ <=> Lipoylprotein + NADH + H+ (R03815, EC 1.8.1.4). Catalysed by dihydrolipoyl dehydrogenase: AAW50_01890.
- 2-Phospho-D-glycerate <=> 3-Phospho-D-glycerate (R01518, EC 5.4.2.12). Catalysed by 2,3-bisphosphoglycerate-independent phosphoglycerate mutase: AAW50_01280.

The pathway described above: Glycine, serine and threonine metabolism - Mycoplasmopsis canis LV
KEGG pathway mcas00260
Class: Metabolism > Amino acid metabolism
